Bacteroides_plebeius_DSM_17135_SEED_model (LuisSoares/MMinte): Streptomycin biosynthesis
Organism: Phocaeicola plebeius DSM 17135
5 reactions and 10 genes.
The model file names no subsystems; reactions are grouped by the subsystem or pathway that their identifiers have in BiGG, VMH, KEGG or MetaCyc, so a group may be only a fragment of its pathway.

1. dTTP:alpha-D-glucose-1-phosphate thymidylyltransferase (rxn01675_c0), EC 2.7.7.24
   Glucose-1-phosphate + TTP ⇌ PPi + dTDPglucose  (cytosol_0)
   Genes: fig|484018.6.peg.624 or fig|484018.6.peg.2587

2. dTDPglucose 4,6-hydro-lyase (rxn01997_c0), EC 4.2.1.46
   dTDPglucose → H2O + dTDP-4-oxo-6-deoxy-D-glucose  (cytosol_0)
   Genes: fig|484018.6.peg.1714 or fig|484018.6.peg.627

3. dTDP-4-dehydro-6-deoxy-D-glucose 3,5-epimerase (rxn02000_c0), EC 5.1.3.13
   dTDP-4-oxo-6-deoxy-D-glucose ⇌ dTDP-4-oxo-L-rhamnose  (cytosol_0)
   Genes: fig|484018.6.peg.625 or fig|484018.6.peg.2588

4. dTDP-6-deoxy-L-mannose:NADP+ 4-oxidoreductase (rxn02003_c0), EC 1.1.1.133
   NADP + dTDP-rhamnose ⇌ NADPH + H+ + dTDP-4-oxo-L-rhamnose  (cytosol_0)
   Genes: (fig|484018.6.peg.626 or fig|484018.6.peg.543 or fig|484018.6.peg.2919) or (fig|484018.6.peg.626 or fig|484018.6.peg.543 or fig|484018.6.peg.2919)

5. 1D myo Inositol 3 phosphate phosphohydrolase (rxn00883_c0), EC 3.1.3.25
   H2O + Inositol 3-phosphate → Phosphate + L-Inositol  (cytosol_0)
   Genes: fig|484018.6.peg.3056